Pentose phosphate pathway in Actinobacillus pleuropneumoniae serovar 13 str N273
Subsystem of AGORA2 Actinobacillus pleuropneumoniae serovar 13 str N273, a genome-scale metabolic model of Actinobacillus pleuropneumoniae serovar 13 str N273, version 2.01. It holds 21 reactions and 26 genes.

- ATP + 2-deoxy-D-ribose → 2-deoxy-D-ribose 5-phosphate(2-) + ADP + proton in the cytosol. Deoxyribokinase (EC 2.7.1.15), encoded by rbsK or APPSER13_RS08760.
- 2-deoxy-D-ribose 5-phosphate(2-) ⇌ Acetaldehyde + Glyceraldehyde 3-phosphate in the cytosol. 2-Deoxy-D-ribose-5-phosphate acetaldehyde-lyase (EC 4.1.2.4), encoded by WP_005599987.1 or APPSER13_RS05365.
- 2-Dehydro-3-deoxy-D-gluconate 6-phosphate ⇌ Glyceraldehyde 3-phosphate + Pyruvate in the cytosol. 2-dehydro-3-deoxy-D-gluconate-6-phosphate (EC 4.1.2.14), encoded by 754262.3.1096_1.peg.
- Glyceraldehyde 3-phosphate + Sedoheptulose 7-phosphate ⇌ D-Erythrose 4-phosphate + D-Fructose 6-phosphate in the cytosol. Transaldolase (EC 2.2.1.2), encoded by 754262.3.71_41.peg.
- Sedoheptulose 1,7-bisphosphate ⇌ Dihydroxyacetone phosphate + D-Erythrose 4-phosphate in the cytosol. Sedoheptulose 1,7-bisphosphate D-glyceraldehyde-3-phosphate-lyase (EC 4.1.2.13), encoded by APPSER13_RS06515.
- D-Erythrose 4-phosphate + D-xylulose 5-phosphate(2-) ⇌ D-Fructose 6-phosphate + Glyceraldehyde 3-phosphate in the cytosol. Transketolase (EC 2.2.1.1), encoded by 754262.3.1064_42.peg.
- proton + Thiamine diphosphate + D-xylulose 5-phosphate(2-) ⇌ alpha,beta-Dihydroxyethyl-ThDP + Glyceraldehyde 3-phosphate in the cytosol. D-xylulose-5-phosphate:thiamin diphosphate glycolaldehydetransferase, encoded by dxs.
- alpha-D-Ribose 5-phosphate + D-xylulose 5-phosphate(2-) ⇌ Glyceraldehyde 3-phosphate + Sedoheptulose 7-phosphate in the cytosol. Transketolase (EC 2.2.1.1), encoded by 754262.3.1064_42.peg.
- ATP + Sedoheptulose 7-phosphate → ADP + proton + Sedoheptulose 1,7-bisphosphate in the cytosol. ATPSedoheptulose 7-phosphate 1-phosphotransferase (EC 2.7.1.11), encoded by APPSER13_RS05915.
- 2-Deoxy-D-ribose 1-phosphate ⇌ 2-deoxy-D-ribose 5-phosphate(2-) in the cytosol. 2-Deoxy-D-Ribose 1-Phosphate 1, 5-Phosphomutase Ec:5.4.2.7, encoded by APPSER13_RS03580.
- Gluconolactone + Water ⇌ D-gluconate + proton in the cytosol. D-Glucono-1,5-lactone lactonohydrolase (EC 3.1.1.17), encoded by APPSER13_RS08235 or WP_005598895.1.
- ATP + D-gluconate → 6-Phospho-D-gluconate + ADP + proton in the cytosol. gluconokinase (EC 2.7.1.12), encoded by APPSER13_RS08725 or APPSER13_RS08725.
- 6-Phospho-D-gluconate + Nicotinamide adenine dinucleotide phosphate → Carbon dioxide + Nicotinamide adenine dinucleotide phosphate - reduced + D-ribulose 5-phosphate(2-) in the cytosol. Phosphogluconate Dehydrogenase (EC 1.1.1.351, 1.1.1.44), encoded by 754262.3.1383_18.peg.
- D-ribulose 5-phosphate(2-) ⇌ D-xylulose 5-phosphate(2-) in the cytosol. Ribulose 5-Phosphate 3-Epimerase (EC 5.1.3.1), encoded by (WP_005613376.1 or APPSER13_RS09630) or (APPSER13_RS07685 or WP_005605355.1).
- D-Glucose 6-phosphate + Nicotinamide adenine dinucleotide phosphate → 6-phospho-D-glucono-1,5-lactone + proton + Nicotinamide adenine dinucleotide phosphate - reduced in the cytosol. glucose 6-phosphate dehydrogenase, encoded by APPSER13_RS06850 or WP_005601875.1.
- 6-phospho-D-glucono-1,5-lactone + Water → 6-Phospho-D-gluconate + proton in the cytosol. 6-Phosphogluconolactonase (EC 3.1.1.31), encoded by 754262.3.1387_31.peg.
- Sedoheptulose + ATP ⇌ Sedoheptulose 1-phosphate + ADP + proton in the cytosol. ATP:Sedoheptulose 1-Phosphotransferase (EC 2.7.1.3), encoded by APPSER13_RS07920.
- alpha-D-Ribose 1-phosphate ⇌ alpha-D-Ribose 5-phosphate in the cytosol. Phosphopentomutase (EC 5.4.2.-, 5.4.2.2, 5.4.2.7), encoded by APPSER13_RS03580.
- ATP + alpha-D-Ribose 5-phosphate ⇌ AMP + proton + 5-Phospho-alpha-D-ribose 1-diphosphate in the cytosol. Phosphoribosylpyrophosphate Synthetase (EC 2.7.6.1), encoded by DRF63_RS04140 or APPSER13_RS04210.
- ATP + D-ribose → ADP + proton + alpha-D-Ribose 5-phosphate in the cytosol. Ribokinase (EC 2.7.1.15), encoded by rbsK or APPSER13_RS08760.
- ATP + D-xylulose → ADP + proton + D-xylulose 5-phosphate(2-) in the cytosol. Xylulokinase (EC 2.7.1.17), encoded by APPSER13_RS10080.